mycolate biosynthesis in an organism or community that the file does not name
Subsystem of B_wexlerae (DriesClose/Validation-PaRMMoSaHN), a genome-scale metabolic model of an organism or community that the file does not name. It holds 66 reactions and 11 genes.

reaction | equation | compartment | EC | gene rule | PMID
Propanoyl-CoA:carbon-dioxide ligase (ADP-forming) | ATP + H2CO3 + Propionyl-CoA → Phosphate + H+ + ADP + D-methylmalonyl-CoA | cytosol | 6.4.1.3 | KMAKEL_21545 | -
Dodecanoyl-[acyl-carrier protein]:malonyl-CoA C-acyltransferase(decarboxylating, oxoacyl- and enoyl-reducing) | H+ + NADH + (2E)-Dodecenoyl-[acp] → NAD + Dodecanoyl-ACP | cytosol | 1.3.1.9 | KMAKEL_01520 or KMAKEL_20850 | -
dodecanoyl-[acyl-carrier-protein]:malonyl-[acyl-carrier-protein] C-acyltransferase (decarboxylating) | H+ + Dodecanoyl-ACP + Malonyl-acyl-carrierprotein- → CO2 + 3-oxotetradecanoyl-acp + ACP | cytosol | 2.3.1.179, 2.3.1.41 | KMAKEL_15480 or KMAKEL_19550 or KMAKEL_19555 or KMAKEL_20850 | -
(3R)-3-Hydroxytetradecanoyl-[acyl-carrier-protein]:NADP+ oxidoreductase | NADP + HMA ⇌ H+ + NADPH + 3-oxotetradecanoyl-acp | cytosol | 1.1.1.100 | KMAKEL_15475 or KMAKEL_20850 or KMAKEL_20910 | -
acetyl-CoA:[acyl-carrier-protein] S-acetyltransferase | Acetyl-CoA + ACP ⇌ CoA + Acetyl-ACP | cytosol | 2.3.1.38 | KMAKEL_20850 | -
Acyl-[acyl-carrier-protein]:malonyl-[acyl-carrier-protein] C-acyltransferase (decarboxylating) | H+ + Malonyl-acyl-carrierprotein- + Acetyl-ACP → CO2 + Acetoacetyl-ACP + ACP | cytosol | 2.3.1.179, 2.3.1.41 | KMAKEL_15480 or KMAKEL_19550 or KMAKEL_19555 or KMAKEL_20850 | -
(3R)-3-Hydroxybutanoyl-[acyl-carrier protein]:NADP+ oxidoreductase | NADP + (R)-3-Hydroxybutanoyl-[acyl-carrier protein] ⇌ H+ + NADPH + Acetoacetyl-ACP | cytosol | 1.1.1.100 | KMAKEL_15475 or KMAKEL_20850 or KMAKEL_20910 | -
Malonyl-CoA:[acyl-carrier-protein] S-malonyltransferase | Malonyl-CoA + ACP → CoA + Malonyl-acyl-carrierprotein- | cytosol | 2.3.1.39 | KMAKEL_19540 or KMAKEL_20850 | -
Octanoyl-[acyl-carrier protein]:malonyl-[acyl-carrier-protein] C-acyltransferase (decarboxylating) | H+ + Octanoyl-ACP + Malonyl-acyl-carrierprotein- → CO2 + 3-oxodecanoyl-acp + ACP | cytosol | 2.3.1.179, 2.3.1.41 | KMAKEL_15480 or KMAKEL_19550 or KMAKEL_19555 or KMAKEL_20850 | -
(3R)-3-Hydroxydecanoyl-[acyl-carrier-protein]:NADP+ oxidoreductase | H+ + NADPH + 3-oxodecanoyl-acp → NADP + (R)-3-Hydroxydecanoyl-[acyl-carrier protein] | cytosol | 1.1.1.100 | KMAKEL_15475 or KMAKEL_20850 or KMAKEL_20910 | -
(3R)-3-Hydroxybutanoyl-[acyl-carrier-protein] hydro-lyase | (R)-3-Hydroxydecanoyl-[acyl-carrier protein] ⇌ H2O + (2E)-Decenoyl-[acp] | cytosol | 2.3.1.86 | KMAKEL_15490 or KMAKEL_20850 | -
Decanoyl-[acyl-carrier protein]:malonyl-CoA C-acyltransferase(decarboxylating, oxoacyl- and enoyl-reducing) | H+ + NADH + (2E)-Decenoyl-[acp] → NAD + Decanoyl-ACP | cytosol | 1.3.1.9 | KMAKEL_01520 or KMAKEL_20850 | -
Decanoyl-[acyl-carrier protein]:malonyl-[acyl-carrier-protein] C-acyltransferase (decarboxylating) | H+ + Decanoyl-ACP + Malonyl-acyl-carrierprotein- → CO2 + 3-oxododecanoyl-acp + ACP | cytosol | 2.3.1.179, 2.3.1.41 | KMAKEL_15480 or KMAKEL_19550 or KMAKEL_19555 or KMAKEL_20850 | -
(3R)-3-Hydroxydodecanoyl-[acyl-carrier-protein]:NADP+ oxidoreductase | NADP + D-3-Hydroxydodecanoyl-[acp] ⇌ H+ + NADPH + 3-oxododecanoyl-acp | cytosol | 1.1.1.100 | KMAKEL_15475 or KMAKEL_20850 or KMAKEL_20910 | -
Tetradecanoyl-[acyl-carrier protein]:malonyl-[acyl-carrier-protein] C-acyltransferase (decarboxylating) | H+ + Myristoyl-ACP + Malonyl-acyl-carrierprotein- → CO2 + 3-oxohexadecanoyl-acp + ACP | cytosol | 2.3.1.179, 2.3.1.41 | KMAKEL_15480 or KMAKEL_19550 or KMAKEL_19555 or KMAKEL_20850 | -
(3R)-3-Hydroxypalmitoyl-[acyl-carrier-protein]:NADP+ oxidoreductase | NADP + R-3-hydroxypalmitoyl-acyl-carrierprotein- ⇌ H+ + NADPH + 3-oxohexadecanoyl-acp | cytosol | 1.1.1.100 | KMAKEL_15475 or KMAKEL_20850 or KMAKEL_20910 | -
butyryl-[acyl-carrier protein]:malonyl-[acyl-carrier-protein] C-acyltransferase (decarboxylating) | H+ + Butyryl-ACP + Malonyl-acyl-carrierprotein- → CO2 + 3-Oxohexanoyl-[acp] + ACP | cytosol | 2.3.1.179, 2.3.1.41 | KMAKEL_15480 or KMAKEL_19550 or KMAKEL_19555 or KMAKEL_20850 | -
(3R)-3-Hydroxyhexanoyl-[acyl-carrier-protein]:NADP+ oxidoreductase | NADP + D-3-Hydroxyhexanoyl-[acp] ⇌ H+ + NADPH + 3-Oxohexanoyl-[acp] | cytosol | 1.1.1.100 | KMAKEL_15475 or KMAKEL_20850 or KMAKEL_20910 | -
hexanoyl-[acyl-carrier protein]:malonyl-[acyl-carrier-protein] C-acyltransferase (decarboxylating) | H+ + Hexanoyl-ACP + Malonyl-acyl-carrierprotein- → CO2 + 3-oxooctanoyl-acp + ACP | cytosol | 2.3.1.179, 2.3.1.41 | KMAKEL_15480 or KMAKEL_19550 or KMAKEL_19555 or KMAKEL_20850 | -
(3R)-3-Hydroxyoctanoyl-[acyl-carrier-protein]:NADP+ oxidoreductase | NADP + (R)-3-Hydroxyoctanoyl-[acyl-carrier protein] ⇌ H+ + NADPH + 3-oxooctanoyl-acp | cytosol | 1.1.1.100 | KMAKEL_15475 or KMAKEL_20850 or KMAKEL_20910 | -
3-oxoacyl-[acyl-carrier-protein] synthase (n-C12:1) | H+ + Malonyl-acyl-carrierprotein- + cis-dec-3-enoyl-[acyl-carrier protein] → CO2 + ACP + 3-oxo-cis-dodec-5-enoyl-[acyl-carrier protein] | cytosol | 2.3.1.179, 2.3.1.41 | KMAKEL_15480 or KMAKEL_19550 or KMAKEL_19555 | -
3-oxoacyl-[acyl-carrier-protein] reductase (n-C12:1) | H+ + NADPH + 3-oxo-cis-dodec-5-enoyl-[acyl-carrier protein] ⇌ NADP + (R)-3-hydroxy-cis-dodec-5-enoyl-[acyl-carrier protein] | cytosol | 1.1.1.100 | KMAKEL_15475 or KMAKEL_20910 | -
3-hydroxyacyl-[acyl-carrier-protein] dehydratase (n-C12:1) | (R)-3-hydroxy-cis-dodec-5-enoyl-[acyl-carrier protein] → H2O + trans-3-cis-5-dodecenoyl-[acyl-carrier protein] | cytosol | 4.2.1.59, 4.2.1.58, 4.2.1.60, 4.2.1.61 | KMAKEL_15490 | -
enoyl-[acyl-carrier-protein] reductase (NADH) (n-C12:1) | H+ + NADH + trans-3-cis-5-dodecenoyl-[acyl-carrier protein] ⇌ NAD + cis-dodec-5-enoyl-[acyl-carrier protein] | cytosol | 1.3.1.9 | KMAKEL_01520 | -
3-oxoacyl-[acyl-carrier-protein] synthase (n-C14:1) | H+ + Malonyl-acyl-carrierprotein- + cis-dodec-5-enoyl-[acyl-carrier protein] → CO2 + ACP + 3-oxo-cis-myristol-7-eoyl-[acyl-carrier protein] | cytosol | 2.3.1.179, 2.3.1.41 | KMAKEL_15480 or KMAKEL_19550 or KMAKEL_19555 | -
3-oxoacyl-[acyl-carrier-protein] reductase (n-C14:1) | H+ + NADPH + 3-oxo-cis-myristol-7-eoyl-[acyl-carrier protein] ⇌ NADP + (R)-3-hydroxy-cis-myristol-7-eoyl-[acyl-carrier protein] | cytosol | 1.1.1.100 | KMAKEL_15475 or KMAKEL_20910 | -
3-hydroxyacyl-[acyl-carrier-protein] dehydratase (n-C14:1) | (R)-3-hydroxy-cis-myristol-7-eoyl-[acyl-carrier protein] → H2O + trans-3-cis-7-myristoleoyl-[acyl-carrier protein] | cytosol | 4.2.1.59, 4.2.1.58, 4.2.1.60, 4.2.1.61 | KMAKEL_15490 | -
enoyl-[acyl-carrier-protein] reductase (NADH) (n-C14:1) | H+ + NADH + trans-3-cis-7-myristoleoyl-[acyl-carrier protein] ⇌ NAD + Tetradecenoyl-ACP | cytosol | 1.3.1.9 | KMAKEL_01520 | -
3-oxoacyl-[acyl-carrier-protein] synthase (n-C16:1) | H+ + Malonyl-acyl-carrierprotein- + Tetradecenoyl-ACP → CO2 + ACP + 3-oxo-cis-palm-9-eoyl-[acyl-carrier protein] | cytosol | 2.3.1.179, 2.3.1.41 | KMAKEL_15480 or KMAKEL_19550 or KMAKEL_19555 | -
3-oxoacyl-[acyl-carrier-protein] reductase (n-C16:1) | H+ + NADPH + 3-oxo-cis-palm-9-eoyl-[acyl-carrier protein] ⇌ NADP + (R)-3-hydroxy-cis-palm-9-eoyl-[acyl-carrier protein] | cytosol | 1.1.1.100 | KMAKEL_15475 or KMAKEL_20910 | -
3-hydroxyacyl-[acyl-carrier-protein] dehydratase (n-C16:1) | (R)-3-hydroxy-cis-palm-9-eoyl-[acyl-carrier protein] → H2O + trans-3-cis-9-palmitoleoyl-[acyl-carrier protein] | cytosol | 4.2.1.59, 4.2.1.58, 4.2.1.60, 4.2.1.61 | KMAKEL_15490 | -
enoyl-[acyl-carrier-protein] reductase (NADH) (n-C16:1) | H+ + NADH + trans-3-cis-9-palmitoleoyl-[acyl-carrier protein] ⇌ NAD + Hexadecenoyl-ACP | cytosol | 1.3.1.9 | KMAKEL_01520 | -
3-oxoacyl-[acyl-carrier-protein] synthase (n-C18:1) | H+ + Malonyl-acyl-carrierprotein- + Hexadecenoyl-ACP → CO2 + ACP + 3-oxo-cis-vacc-11-enoyl-[acyl-carrier protein] | cytosol | 2.3.1.179, 2.3.1.41 | KMAKEL_15480 or KMAKEL_19550 or KMAKEL_19555 | -
3-oxoacyl-[acyl-carrier-protein] reductase (n-C18:1) | H+ + NADPH + 3-oxo-cis-vacc-11-enoyl-[acyl-carrier protein] ⇌ NADP + (R)-3-hydroxy-cis-vacc-11-enoyl-[acyl-carrier protein] | cytosol | 1.1.1.100 | KMAKEL_15475 or KMAKEL_20910 | -
3-hydroxyacyl-[acyl-carrier-protein] dehydratase (n-C18:1) | (R)-3-hydroxy-cis-vacc-11-enoyl-[acyl-carrier protein] → H2O + trans-3-cis-11-vacceoyl-[acyl-carrier protein] | cytosol | 4.2.1.59, 4.2.1.58, 4.2.1.60, 4.2.1.61 | KMAKEL_15490 | -
enoyl-[acyl-carrier-protein] reductase (NADH) (n-C18:1) | H+ + NADH + trans-3-cis-11-vacceoyl-[acyl-carrier protein] ⇌ NAD + Octadecenoyl-ACP | cytosol | 1.3.1.9 | KMAKEL_01520 | -
3-oxoacyl-[acyl-carrier-protein] synthase (n-C18:0) | H+ + Malonyl-acyl-carrierprotein- + Palmitoyl-ACP → CO2 + ACP + 3-Oxooctadecanoyl-[acyl-carrier protein] | cytosol | 2.3.1.179, 2.3.1.41 | KMAKEL_15480 or KMAKEL_19550 or KMAKEL_19555 | -
3-oxoacyl-[acyl-carrier-protein] reductase (n-C18:0) | H+ + NADPH + 3-Oxooctadecanoyl-[acyl-carrier protein] ⇌ NADP + R-3-Hydroxyoctadecanoyl-acyl-carrierprotein- | cytosol | 1.1.1.100 | KMAKEL_15475 or KMAKEL_20910 | -
3-hydroxyacyl-[acyl-carrier-protein] dehydratase (n-C18:0) | R-3-Hydroxyoctadecanoyl-acyl-carrierprotein- → H2O + trans-octadec-2-enoyl-[acyl-carrier protein] | cytosol | 4.2.1.59, 4.2.1.58, 4.2.1.60, 4.2.1.61 | KMAKEL_15490 | -
b-ketoacyl synthetase (Iso-C14:0) | 12 H+ + 8 NADPH + 4 Malonyl-acyl-carrierprotein- + Iso-C6:0 ACP → 4 H2O + 4 CO2 + 8 NADP + 4 ACP + Iso-C14:0 ACP | cytosol | 2.3.1.179, 2.3.1.41 | KMAKEL_15480 or KMAKEL_19550 or KMAKEL_19555 | -
b-ketoacyl synthetase (Iso-C15:0) | 12 H+ + 8 NADPH + 4 Malonyl-acyl-carrierprotein- + Iso-C7:0 ACP → 4 H2O + 4 CO2 + 8 NADP + 4 ACP + iso-C15:0 ACP | cytosol | 2.3.1.179, 2.3.1.41 | KMAKEL_15480 or KMAKEL_19550 or KMAKEL_19555 | -
b-ketoacyl synthetase (C15:0) | 15 H+ + 10 NADPH + 5 Malonyl-acyl-carrierprotein- + Fatty Acid (n-C5:0 ACP) → 5 H2O + 5 CO2 + 10 NADP + 5 ACP + pentadecanoyl-ACP (n-C15:0ACP) | cytosol | 2.3.1.179, 2.3.1.41 | KMAKEL_15480 or KMAKEL_19550 or KMAKEL_19555 | -
b-ketoacyl synthetase (Iso-C16:0) | 15 H+ + 10 NADPH + 5 Malonyl-acyl-carrierprotein- + Iso-C6:0 ACP → 5 H2O + 5 CO2 + 10 NADP + 5 ACP + Iso-C16:0 ACP | cytosol | 2.3.1.179, 2.3.1.41 | KMAKEL_15480 or KMAKEL_19550 or KMAKEL_19555 | -
b-ketoacyl synthetase (C17:0) | 18 H+ + 12 NADPH + 6 Malonyl-acyl-carrierprotein- + Fatty Acid (n-C5:0 ACP) → 6 H2O + 6 CO2 + 12 NADP + 6 ACP + heptadecanoyl-ACP (n-C17:0ACP) | cytosol | 2.3.1.179, 2.3.1.41 | KMAKEL_15480 or KMAKEL_19550 or KMAKEL_19555 | -
MALONYL-ACPDECARBOX-RXN | H+ + Malonyl-acyl-carrierprotein- → CO2 + Acetyl-ACP | cytosol | 2.3.1.179, 2.3.1.41 | KMAKEL_15480 or KMAKEL_19550 or KMAKEL_19555 | -
(3R)-3-Hydroxybutanoyl-[acyl-carrier-protein] hydro-lyase | (R)-3-Hydroxybutanoyl-[acyl-carrier protein] → H2O + But-2-enoyl-[acyl-carrier protein] | cytosol | 4.2.1.59, 4.2.1.58, 4.2.1.60, 4.2.1.61 | KMAKEL_15490 | -
Butyryl-[acyl-carrier protein]:malonyl-CoA C-acyltransferase(decarboxylating, oxoacyl- and enoyl-reducing) | H+ + NADH + But-2-enoyl-[acyl-carrier protein] → NAD + Butyryl-ACP | cytosol | 1.3.1.9 | KMAKEL_01520 or KMAKEL_20850 | -
3-hydroxyacyl-[acyl-carrier-protein] dehydratase (n-C4:0) | (R)-3-Hydroxyacyl-[acyl-carrier protein] ⇌ H2O + But-2-enoyl-[acyl-carrier protein] | cytosol | 4.2.1.59, 4.2.1.58, 4.2.1.60, 4.2.1.61 | KMAKEL_15490 | -
(3R)-3-Hydroxybutanoyl-[acyl-carrier-protein] hydro-lyase | D-3-Hydroxyhexanoyl-[acp] ⇌ H2O + (2E)-Hexenoyl-[acp] | cytosol | 2.3.1.86 | KMAKEL_15490 or KMAKEL_20850 | -
Hexanoyl-[acyl-carrier protein]:malonyl-CoA C-acyltransferase(decarboxylating, oxoacyl- and enoyl-reducing) | H+ + NADH + (2E)-Hexenoyl-[acp] → NAD + Hexanoyl-ACP | cytosol | 1.3.1.9 | KMAKEL_01520 or KMAKEL_20850 | -
(3R)-3-Hydroxypalmitoyl-[acyl-carrier-protein] hydro-lyase | R-3-hydroxypalmitoyl-acyl-carrierprotein- ⇌ H2O + (2E)-Hexadecenoyl-[acp] | cytosol | 2.3.1.86 | KMAKEL_15490 or KMAKEL_20850 | -
Hexadecanoyl-[acyl-carrier protein]:malonyl-CoA C-acyltransferase(decarboxylating, oxoacyl- and enoyl-reducing) | H+ + NADH + (2E)-Hexadecenoyl-[acp] → NAD + hexadecanoyl-acp | cytosol | 1.3.1.9 | KMAKEL_01520 or KMAKEL_20850 | -
trans hexadecenoyl-[acp] reductase | H+ + NADH + (2E)-Hexadecenoyl-[acp] → NAD + Palmitoyl-ACP | cytosol | 1.3.1.9 | KMAKEL_01520 | -
(3R)-3-Hydroxybutanoyl-[acyl-carrier-protein] hydro-lyase | (R)-3-Hydroxyoctanoyl-[acyl-carrier protein] → H2O + (2E)-Octenoyl-[acp] | cytosol | 2.3.1.86 | KMAKEL_15490 or KMAKEL_20850 | -
Octanoyl-[acyl-carrier protein]:malonyl-CoA C-acyltransferase(decarboxylating, oxoacyl- and enoyl-reducing) | H+ + NADH + (2E)-Octenoyl-[acp] → NAD + Octanoyl-ACP | cytosol | 1.3.1.9 | KMAKEL_01520 or KMAKEL_20850 | -
(3R)-3-Hydroxypalmitoyl-[acyl-carrier-protein] hydro-lyase | HMA ⇌ H2O + (2E)-Tetradecenoyl-[acp] | cytosol | 2.3.1.86 | KMAKEL_15490 or KMAKEL_20850 | -
Tetradecanoyl-[acyl-carrier protein]:malonyl-CoA C-acyltransferase(decarboxylating, oxoacyl- and enoyl-reducing) | H+ + NADH + (2E)-Tetradecenoyl-[acp] → NAD + Myristoyl-ACP | cytosol | 1.3.1.9 | KMAKEL_01520 or KMAKEL_20850 | -
acyl-[acyl-carrier-protein]:NAD+ oxidoreductase | H+ + NADH + trans-2,3-Dehydroacyl-[acyl-carrier protein] → NAD + Acyl-[acyl-carrier protein] | cytosol | 1.3.1.9 | KMAKEL_01520 | -
S-Adenosyl-L-methionine:unsaturated-phospholipid methyltransferase (cyclizing) | S-Adenosyl-L-methionine + Phospholipid olefinic fatty acid → H+ + S-Adenosyl-homocysteine + Phospholipid cyclopropane fatty acid | cytosol | 2.1.1.79 | KMAKEL_11230 | -
(3R)-3-Hydroxypalmitoyl-[acyl-carrier protein] hydro-lyase | R-3-hydroxypalmitoyl-acyl-carrierprotein- ⇌ H2O + 2-Hexadecenoyl-[acyl-carrier protein] | cytosol | 4.2.1.59, 4.2.1.58, 4.2.1.60, 4.2.1.61 | KMAKEL_15490 | -
rxn07579 | H+ + NADH + (2E)-Octadecenoyl-[acp] → NAD + Stearoyl-[acyl-carrier protein] | cytosol | 1.3.1.9 | KMAKEL_01520 | -
cyclopropane fatty acid synthase (Phosphatidylethanolamine, n-C16:0) | 2 S-Adenosyl-L-methionine + phosphatidylethanolamine dihexadec-9enoyl → 3 H+ + 2 S-Adenosyl-homocysteine + cyclopropane phosphatidylethanolamine dihexadec-9,10-cyclo-anoyl | cytosol | 2.1.1.79 | KMAKEL_11230 | -
cyclopropane fatty acid synthase (Phosphatidylglycerol, n-C16:0) | 2 S-Adenosyl-L-methionine + Phosphatidylglycerol dihexadec-9-enoyl → 2 H+ + 2 S-Adenosyl-homocysteine + cyclopropane phosphatidylglycerol dihexadec-9,10-cyclo-anoyl | cytosol | 2.1.1.79 | KMAKEL_11230 | -
cyclopropane fatty acid synthase (Phosphatidylethanolamine, n-C18:0) | 2 S-Adenosyl-L-methionine + phosphatidylethanolamine dioctadec-11-enoyl → 3 H+ + 2 S-Adenosyl-homocysteine + cyclopropane phosphatidylethanolamine dioctadec-11,12-cyclo-anoyl | cytosol | 2.1.1.79 | KMAKEL_11230 | -
cyclopropane fatty acid synthase (Phosphatidylglycerol, n-C18:0) | 2 S-Adenosyl-L-methionine + Phosphatidylglycerol dioctadec-11-enoyl → 2 H+ + 2 S-Adenosyl-homocysteine + cyclopropane phosphatidylglycerol dioctadec-11,12-cyclo-anoyl | cytosol | 2.1.1.79 | KMAKEL_11230 | -
butanoyl-CoA:carbon-dioxide ligase (ADP-forming) | 4 H+ + ATP + H2CO3 + Butyryl-CoA → Phosphate + ADP + Ethylmalonyl-CoA | cytosol | 6.4.1.3 | KMAKEL_21545 | -